ecModel_batch (SysBioChalmers/EnzymeConstrained_humanModels): Reactions with no subsystem (part 5 of 5)
Organism: Homo sapiens
1950 reactions and 1950 genes.

- 52.0753 prot_pool → prot_Q9BQG2 in the extracellular. draw_prot_Q9BQG2, encoded by NUDT12.
- 71.1057 prot_pool → prot_Q9BQI3 in the extracellular. draw_prot_Q9BQI3, encoded by EIF2AK1.
- 93.6136 prot_pool → prot_Q9BQK8 in the extracellular. draw_prot_Q9BQK8, encoded by LPIN3.
- 84.0819 prot_pool → prot_Q9BRB3 in the extracellular. draw_prot_Q9BRB3, encoded by PIGQ.
- 87.5843 prot_pool → prot_Q9BRC7 in the extracellular. draw_prot_Q9BRC7, encoded by PLCD4.
- 54.0884 prot_pool → prot_Q9BRR6 in the extracellular. draw_prot_Q9BRR6, encoded by ADPGK.
- 65.5823 prot_pool → prot_Q9BRS2 in the extracellular. draw_prot_Q9BRS2, encoded by RIOK1.
- 20.7129 prot_pool → prot_Q9BSD7 in the extracellular. draw_prot_Q9BSD7, encoded by NTPCR.
- 52.5178 prot_pool → prot_Q9BT22 in the extracellular. draw_prot_Q9BT22, encoded by ALG1.
- 51.09 prot_pool → prot_Q9BT40 in the extracellular. draw_prot_Q9BT40, encoded by INPP5K.
- 25.3337 prot_pool → prot_Q9BT43 in the extracellular. draw_prot_Q9BT43, encoded by POLR3GL.
- 23.3612 prot_pool → prot_Q9BTE0 in the extracellular. draw_prot_Q9BTE0, encoded by NAT9.
- 54.0219 prot_pool → prot_Q9BTU6 in the extracellular. draw_prot_Q9BTU6, encoded by PI4K2A.
- 76.3042 prot_pool → prot_Q9BTX1 in the extracellular. draw_prot_Q9BTX1, encoded by NDC1.
- 54.066 prot_pool → prot_Q9BTY2 in the extracellular. draw_prot_Q9BTY2, encoded by FUCA2.
- 29.5369 prot_pool → prot_Q9BTZ2 in the extracellular. draw_prot_Q9BTZ2, encoded by DHRS4.
- 25.5657 prot_pool → prot_Q9BU02 in the extracellular. draw_prot_Q9BU02, encoded by THTPA.
- 51.342 prot_pool → prot_Q9BUB5 in the extracellular. draw_prot_Q9BUB5, encoded by MKNK1.
- 60.6111 prot_pool → prot_Q9BUI4 in the extracellular. draw_prot_Q9BUI4, encoded by POLR3C.
- 38.7343 prot_pool → prot_Q9BUM1 in the extracellular. draw_prot_Q9BUM1, encoded by G6PC3.
- 27.0486 prot_pool → prot_Q9BUP3 in the extracellular. draw_prot_Q9BUP3, encoded by HTATIP2.
- 26.7235 prot_pool → prot_Q9BUT1 in the extracellular. draw_prot_Q9BUT1, encoded by BDH2.
- 54.6543 prot_pool → prot_Q9BV10 in the extracellular. draw_prot_Q9BV10, encoded by ALG12.
- 39.1495 prot_pool → prot_Q9BV20 in the extracellular. draw_prot_Q9BV20, encoded by MRI1.
- 38.3304 prot_pool → prot_Q9BV23 in the extracellular. draw_prot_Q9BV23, encoded by ABHD6.
- 21.4982 prot_pool → prot_Q9BV57 in the extracellular. draw_prot_Q9BV57, encoded by ADI1.
- 40.4616 prot_pool → prot_Q9BV79 in the extracellular. draw_prot_Q9BV79, encoded by MECR.
- 56.2524 prot_pool → prot_Q9BVG9 in the extracellular. draw_prot_Q9BVG9, encoded by PTDSS2.
- 38.4426 prot_pool → prot_Q9BVH7 in the extracellular. draw_prot_Q9BVH7, encoded by ST6GALNAC5.
- 16.588 prot_pool → prot_Q9BVJ7 in the extracellular. draw_prot_Q9BVJ7, encoded by DUSP23.
- 60.0869 prot_pool → prot_Q9BVK2 in the extracellular. draw_prot_Q9BVK2, encoded by ALG8.
- 60.8961 prot_pool → prot_Q9BVL2 in the extracellular. draw_prot_Q9BVL2, encoded by NUP58.
- 17.3285 prot_pool → prot_Q9BVM4 in the extracellular. draw_prot_Q9BVM4, encoded by GGACT.
- 63.2823 prot_pool → prot_Q9BVS4 in the extracellular. draw_prot_Q9BVS4, encoded by RIOK2.
- 75.0189 prot_pool → prot_Q9BW27 in the extracellular. draw_prot_Q9BW27, encoded by NUP85.
- 32.6624 prot_pool → prot_Q9BW60 in the extracellular. draw_prot_Q9BW60, encoded by ELOVL1.
- 11.5284 prot_pool → prot_Q9BW72 in the extracellular. draw_prot_Q9BW72, encoded by HIGD2A.
- 39.1246 prot_pool → prot_Q9BW91 in the extracellular. draw_prot_Q9BW91, encoded by NUDT9.
- 41.3505 prot_pool → prot_Q9BWD1 in the extracellular. draw_prot_Q9BWD1, encoded by ACAT2.
- 82.8019 prot_pool → prot_Q9BWT3 in the extracellular. draw_prot_Q9BWT3, encoded by PAPOLG.
- 56.8018 prot_pool → prot_Q9BWU1 in the extracellular. draw_prot_Q9BWU1, encoded by CDK19.
- 49.1075 prot_pool → prot_Q9BX95 in the extracellular. draw_prot_Q9BX95, encoded by SGPP1.
- 30.3308 prot_pool → prot_Q9BXA6 in the extracellular. draw_prot_Q9BXA6, encoded by TSSK6.
- 35.1621 prot_pool → prot_Q9BXD5 in the extracellular. draw_prot_Q9BXD5, encoded by NPL.
- 62.7688 prot_pool → prot_Q9BXM7 in the extracellular. draw_prot_Q9BXM7, encoded by PINK1.
- 115.693 prot_pool → prot_Q9BXU1 in the extracellular. draw_prot_Q9BXU1, encoded by STK31.
- 21.4454 prot_pool → prot_Q9BY32 in the extracellular. draw_prot_Q9BY32, encoded by ITPA.
- 25.098 prot_pool → prot_Q9BY43 in the extracellular. draw_prot_Q9BY43, encoded by CHMP4A.
- 32.5439 prot_pool → prot_Q9BY49 in the extracellular. draw_prot_Q9BY49, encoded by PECR.
- 21.5421 prot_pool → prot_Q9BY50 in the extracellular. draw_prot_Q9BY50, encoded by SEC11C.
- 60.9056 prot_pool → prot_Q9BY64 in the extracellular. draw_prot_Q9BY64, encoded by UGT2B28.
- 45.2138 prot_pool → prot_Q9BY76 in the extracellular. draw_prot_Q9BY76, encoded by ANGPTL4.
- 73.1012 prot_pool → prot_Q9BY84 in the extracellular. draw_prot_Q9BY84, encoded by DUSP16.
- 66.5151 prot_pool → prot_Q9BYC5 in the extracellular. draw_prot_Q9BYC5, encoded by FUT8.
- 44.0523 prot_pool → prot_Q9BYG0 in the extracellular. draw_prot_Q9BYG0, encoded by B3GNT5.
- 57.8302 prot_pool → prot_Q9BYT3 in the extracellular. draw_prot_Q9BYT3, encoded by STK33.
- 287.594 prot_pool → prot_Q9BYW2 in the extracellular. draw_prot_Q9BYW2, encoded by SETD2.
- 62.6801 prot_pool → prot_Q9BZ23 in the extracellular. draw_prot_Q9BZ23, encoded by PANK2.
- 161.611 prot_pool → prot_Q9BZ95 in the extracellular. draw_prot_Q9BZ95, encoded by NSD3.
- 96.7496 prot_pool → prot_Q9BZL6 in the extracellular. draw_prot_Q9BZL6, encoded by PRKD2.
- 21.067 prot_pool → prot_Q9BZM1 in the extracellular. draw_prot_Q9BZM1, encoded by PLA2G12A.
- 29.2988 prot_pool → prot_Q9BZX2 in the extracellular. draw_prot_Q9BZX2, encoded by UCK2.
- 77.5442 prot_pool → prot_Q9C0B5 in the extracellular. draw_prot_Q9C0B5, encoded by ZDHHC5.
- 45.2283 prot_pool → prot_Q9C0D9 in the extracellular. draw_prot_Q9C0D9, encoded by SELENOI.
- 86.1468 prot_pool → prot_Q9C0I1 in the extracellular. draw_prot_Q9C0I1, encoded by MTMR12.
- 42.3103 prot_pool → prot_Q9C0J1 in the extracellular. draw_prot_Q9C0J1, encoded by B3GNT4.
- 36.8287 prot_pool → prot_Q9GZR5 in the extracellular. draw_prot_Q9GZR5, encoded by ELOVL4.
- 53.9617 prot_pool → prot_Q9GZS1 in the extracellular. draw_prot_Q9GZS1, encoded by POLR1E.
- 36.5659 prot_pool → prot_Q9GZT4 in the extracellular. draw_prot_Q9GZT4, encoded by SRR.
- 29.2031 prot_pool → prot_Q9GZU7 in the extracellular. draw_prot_Q9GZU7, encoded by CTDSP1.
- 19.3981 prot_pool → prot_Q9GZZ1 in the extracellular. draw_prot_Q9GZZ1, encoded by NAA50.
- 29.1651 prot_pool → prot_Q9H008 in the extracellular. draw_prot_Q9H008, encoded by LHPP.
- 69.6117 prot_pool → prot_Q9H093 in the extracellular. draw_prot_Q9H093, encoded by NUAK2.
- 115.729 prot_pool → prot_Q9H0A0 in the extracellular. draw_prot_Q9H0A0, encoded by NAT10.
- 42.9061 prot_pool → prot_Q9H0C8 in the extracellular. draw_prot_Q9H0C8, encoded by ILKAP.
- 103.915 prot_pool → prot_Q9H0K1 in the extracellular. draw_prot_Q9H0K1, encoded by SIK2.
- 14.3653 prot_pool → prot_Q9H0N5 in the extracellular. draw_prot_Q9H0N5, encoded by PCBD2.
- 37.9477 prot_pool → prot_Q9H0P0 in the extracellular. draw_prot_Q9H0P0, encoded by NT5C3A.
- 96.7665 prot_pool → prot_Q9H1B5 in the extracellular. draw_prot_Q9H1B5, encoded by XYLT2.
- 35.6836 prot_pool → prot_Q9H1D9 in the extracellular. draw_prot_Q9H1D9, encoded by POLR3F.
- 20.8367 prot_pool → prot_Q9H1M0 in the extracellular. draw_prot_Q9H1M0, encoded by NUP62CL.
- 52.3171 prot_pool → prot_Q9H237 in the extracellular. draw_prot_Q9H237, encoded by PORCN.
- 41.0158 prot_pool → prot_Q9H2F3 in the extracellular. draw_prot_Q9H2F3, encoded by HSD3B7.
- 142.693 prot_pool → prot_Q9H2G2 in the extracellular. draw_prot_Q9H2G2, encoded by SLK.
- 105.405 prot_pool → prot_Q9H2K8 in the extracellular. draw_prot_Q9H2K8, encoded by TAOK3.
- 40.3538 prot_pool → prot_Q9H2M3 in the extracellular. draw_prot_Q9H2M3, encoded by BHMT2.
- 37.9198 prot_pool → prot_Q9H2U2 in the extracellular. draw_prot_Q9H2U2, encoded by PPA2.
- 130.965 prot_pool → prot_Q9H2X6 in the extracellular. draw_prot_Q9H2X6, encoded by HIPK2.
- 46.0895 prot_pool → prot_Q9H3H5 in the extracellular. draw_prot_Q9H3H5, encoded by DPAGT1.
- 27.265 prot_pool → prot_Q9H3S4 in the extracellular. draw_prot_Q9H3S4, encoded by TPK1.
- 49.4592 prot_pool → prot_Q9H3S5 in the extracellular. draw_prot_Q9H3S5, encoded by PIGM.
- 178.973 prot_pool → prot_Q9H3S7 in the extracellular. draw_prot_Q9H3S7, encoded by PTPN23.
- 133.742 prot_pool → prot_Q9H422 in the extracellular. draw_prot_Q9H422, encoded by HIPK3.
- 34.1426 prot_pool → prot_Q9H477 in the extracellular. draw_prot_Q9H477, encoded by RBKS.
- 35.1709 prot_pool → prot_Q9H479 in the extracellular. draw_prot_Q9H479, encoded by FN3K.
- 50.0512 prot_pool → prot_Q9H490 in the extracellular. draw_prot_Q9H490, encoded by PIGU.
- 250.792 prot_pool → prot_Q9H4A3 in the extracellular. draw_prot_Q9H4A3, encoded by WNK1.
- 72.5951 prot_pool → prot_Q9H4A4 in the extracellular. draw_prot_Q9H4A4, encoded by RNPEP.
- 71.6289 prot_pool → prot_Q9H4B4 in the extracellular. draw_prot_Q9H4B4, encoded by PLK3.
- 34.2003 prot_pool → prot_Q9H4F1 in the extracellular. draw_prot_Q9H4F1, encoded by ST6GALNAC4.
- 28.2535 prot_pool → prot_Q9H4Y5 in the extracellular. draw_prot_Q9H4Y5, encoded by GSTO2.
- 47.0911 prot_pool → prot_Q9H553 in the extracellular. draw_prot_Q9H553, encoded by ALG2.
- 46.6818 prot_pool → prot_Q9H5I1 in the extracellular. draw_prot_Q9H5I1, encoded by SUV39H2.
- 31.3756 prot_pool → prot_Q9H5J4 in the extracellular. draw_prot_Q9H5J4, encoded by ELOVL6.
- 93.8465 prot_pool → prot_Q9H6E5 in the extracellular. draw_prot_Q9H6E5, encoded by TUT1.
- 74.7775 prot_pool → prot_Q9H6R3 in the extracellular. draw_prot_Q9H6R3, encoded by ACSS3.
- 47.6623 prot_pool → prot_Q9H6R6 in the extracellular. draw_prot_Q9H6R6, encoded by ZDHHC6.
- 69.8628 prot_pool → prot_Q9H6U8 in the extracellular. draw_prot_Q9H6U8, encoded by ALG9.
- 18.6807 prot_pool → prot_Q9H773 in the extracellular. draw_prot_Q9H773, encoded by DCTPP1.
- 193.105 prot_pool → prot_Q9H792 in the extracellular. draw_prot_Q9H792, encoded by PEAK1.
- 49.0968 prot_pool → prot_Q9H7B4 in the extracellular. draw_prot_Q9H7B4, encoded by SMYD3.
- 27.4511 prot_pool → prot_Q9H7X0 in the extracellular. draw_prot_Q9H7X0, encoded by NAA60.
- 41.9428 prot_pool → prot_Q9H7Z7 in the extracellular. draw_prot_Q9H7Z7, encoded by PTGES2.
- 68.7596 prot_pool → prot_Q9H845 in the extracellular. draw_prot_Q9H845, encoded by ACAD9.
- 36.521 prot_pool → prot_Q9H8P0 in the extracellular. draw_prot_Q9H8P0, encoded by SRD5A3.
- 56.016 prot_pool → prot_Q9H8X2 in the extracellular. draw_prot_Q9H8X2, encoded by IPPK.
- 45.9749 prot_pool → prot_Q9H8X9 in the extracellular. draw_prot_Q9H8X9, encoded by ZDHHC11.
- 37.3152 prot_pool → prot_Q9H903 in the extracellular. draw_prot_Q9H903, encoded by MTHFD2L.
- 41.0935 prot_pool → prot_Q9H999 in the extracellular. draw_prot_Q9H999, encoded by PANK3.
- 141.465 prot_pool → prot_Q9H9B1 in the extracellular. draw_prot_Q9H9B1, encoded by EHMT1.
- 128.228 prot_pool → prot_Q9H9Y6 in the extracellular. draw_prot_Q9H9Y6, encoded by POLR1B.
- 31.4344 prot_pool → prot_Q9HA47 in the extracellular. draw_prot_Q9HA47, encoded by UCK1.
- 34.412 prot_pool → prot_Q9HA64 in the extracellular. draw_prot_Q9HA64, encoded by FN3KRP.
- 34.0049 prot_pool → prot_Q9HAB8 in the extracellular. draw_prot_Q9HAB8, encoded by PPCS.
- 31.9321 prot_pool → prot_Q9HAN9 in the extracellular. draw_prot_Q9HAN9, encoded by NMNAT1.
- 57.4914 prot_pool → prot_Q9HAZ1 in the extracellular. draw_prot_Q9HAZ1, encoded by CLK4.
- 9.02346 prot_pool → prot_Q9HBF5 in the extracellular. draw_prot_Q9HBF5, encoded by ST20.
- 36.8644 prot_pool → prot_Q9HBH5 in the extracellular. draw_prot_Q9HBH5, encoded by RDH14.
- 51.8745 prot_pool → prot_Q9HBH9 in the extracellular. draw_prot_Q9HBH9, encoded by MKNK2.
- 60.1453 prot_pool → prot_Q9HBI6 in the extracellular. draw_prot_Q9HBI6, encoded by CYP4F11.
- 50.9678 prot_pool → prot_Q9HBU6 in the extracellular. draw_prot_Q9HBU6, encoded by ETNK1.
- 34.7931 prot_pool → prot_Q9HC38 in the extracellular. draw_prot_Q9HC38, encoded by GLOD4.
- 35.714 prot_pool → prot_Q9HC98 in the extracellular. draw_prot_Q9HC98, encoded by NEK6.
- 61.3327 prot_pool → prot_Q9HCC0 in the extracellular. draw_prot_Q9HCC0, encoded by MCCC2.
- 104.648 prot_pool → prot_Q9HCG7 in the extracellular. draw_prot_Q9HCG7, encoded by GBA2.
- 93.7939 prot_pool → prot_Q9HCL2 in the extracellular. draw_prot_Q9HCL2, encoded by GPAM.
- 48.5108 prot_pool → prot_Q9HCP0 in the extracellular. draw_prot_Q9HCP0, encoded by CSNK1G1.
- 68.3587 prot_pool → prot_Q9HCQ5 in the extracellular. draw_prot_Q9HCQ5, encoded by GALNT9.
- 12.4331 prot_pool → prot_Q9HCU8 in the extracellular. draw_prot_Q9HCU8, encoded by POLD4.
- 122.351 prot_pool → prot_Q9HD43 in the extracellular. draw_prot_Q9HD43, encoded by PTPRH.
- 56.5061 prot_pool → prot_Q9NNW7 in the extracellular. draw_prot_Q9NNW7, encoded by TXNRD2.
- 51.8349 prot_pool → prot_Q9NP56 in the extracellular. draw_prot_Q9NP56, encoded by PDE7B.
- 126.055 prot_pool → prot_Q9NP73 in the extracellular. draw_prot_Q9NP73, encoded by ALG13.
- 22.5742 prot_pool → prot_Q9NP77 in the extracellular. draw_prot_Q9NP77, encoded by SSU72.
- 88.476 prot_pool → prot_Q9NP80 in the extracellular. draw_prot_Q9NP80, encoded by PNPLA8.
- 54.8152 prot_pool → prot_Q9NP87 in the extracellular. draw_prot_Q9NP87, encoded by POLM.
- 25.8616 prot_pool → prot_Q9NPB1 in the extracellular. draw_prot_Q9NPB1, encoded by NT5M.
- 76.0341 prot_pool → prot_Q9NPB8 in the extracellular. draw_prot_Q9NPB8, encoded by GPCPD1.
- 40.4989 prot_pool → prot_Q9NPC4 in the extracellular. draw_prot_Q9NPC4, encoded by A4GALT.
- 41.5545 prot_pool → prot_Q9NPF2 in the extracellular. draw_prot_Q9NPF2, encoded by CHST11.
- 39.7864 prot_pool → prot_Q9NPG8 in the extracellular. draw_prot_Q9NPG8, encoded by ZDHHC4.
- 48.854 prot_pool → prot_Q9NPH0 in the extracellular. draw_prot_Q9NPH0, encoded by ACP6.
- 61.0673 prot_pool → prot_Q9NPH2 in the extracellular. draw_prot_Q9NPH2, encoded by ISYNA1.
- 14.9603 prot_pool → prot_Q9NPJ3 in the extracellular. draw_prot_Q9NPJ3, encoded by ACOT13.
- 30.0622 prot_pool → prot_Q9NQ88 in the extracellular. draw_prot_Q9NQ88, encoded by TIGAR.
- 42.8895 prot_pool → prot_Q9NQR1 in the extracellular. draw_prot_Q9NQR1, encoded by KMT5A.
- 30.6076 prot_pool → prot_Q9NQR4 in the extracellular. draw_prot_Q9NQR4, encoded by NIT2.
- 74.8684 prot_pool → prot_Q9NQU5 in the extracellular. draw_prot_Q9NQU5, encoded by ENSG00000137843.
- 78.5788 prot_pool → prot_Q9NR19 in the extracellular. draw_prot_Q9NR19, encoded by ACSS2.
- 59.6078 prot_pool → prot_Q9NR20 in the extracellular. draw_prot_Q9NR20, encoded by DYRK4.
- 12.2087 prot_pool → prot_Q9NR33 in the extracellular. draw_prot_Q9NR33, encoded by POLE4.
- 40.3071 prot_pool → prot_Q9NR45 in the extracellular. draw_prot_Q9NR45, encoded by NANS.
- 332.788 prot_pool → prot_Q9NR48 in the extracellular. draw_prot_Q9NR48, encoded by ASH1L.
- 57.5121 prot_pool → prot_Q9NR63 in the extracellular. draw_prot_Q9NR63, encoded by CYP26B1.
- 85.515 prot_pool → prot_Q9NR71 in the extracellular. draw_prot_Q9NR71, encoded by ASAH2.
- 69.2171 prot_pool → prot_Q9NRA0 in the extracellular. draw_prot_Q9NRA0, encoded by SPHK2.
- 48.4141 prot_pool → prot_Q9NRB3 in the extracellular. draw_prot_Q9NRB3, encoded by CHST12.
- 44.8981 prot_pool → prot_Q9NRC8 in the extracellular. draw_prot_Q9NRC8, encoded by SIRT7.
- 65.6769 prot_pool → prot_Q9NRF8 in the extracellular. draw_prot_Q9NRF8, encoded by CTPS2.
- 16.8593 prot_pool → prot_Q9NRF9 in the extracellular. draw_prot_Q9NRF9, encoded by POLE3.
- 59.5738 prot_pool → prot_Q9NRG9 in the extracellular. draw_prot_Q9NRG9, encoded by AAAS.
- 84.2756 prot_pool → prot_Q9NRH2 in the extracellular. draw_prot_Q9NRH2, encoded by SNRK.
- 120.135 prot_pool → prot_Q9NRM7 in the extracellular. draw_prot_Q9NRM7, encoded by LATS2.
- 35.7756 prot_pool → prot_Q9NRN7 in the extracellular. draw_prot_Q9NRN7, encoded by AASDHPPT.
- 143.995 prot_pool → prot_Q9NRP7 in the extracellular. draw_prot_Q9NRP7, encoded by STK36.
- 70.2051 prot_pool → prot_Q9NRR6 in the extracellular. draw_prot_Q9NRR6, encoded by INPP5E.
- 20.9098 prot_pool → prot_Q9NRW4 in the extracellular. draw_prot_Q9NRW4, encoded by DUSP22.
- 13.8324 prot_pool → prot_Q9NRX4 in the extracellular. draw_prot_Q9NRX4, encoded by PHPT1.
- 44.0208 prot_pool → prot_Q9NRZ5 in the extracellular. draw_prot_Q9NRZ5, encoded by AGPAT4.
- 43.3804 prot_pool → prot_Q9NRZ7 in the extracellular. draw_prot_Q9NRZ7, encoded by AGPAT3.
- 42.2023 prot_pool → prot_Q9NS00 in the extracellular. draw_prot_Q9NS00, encoded by C1GALT1.
- 54.2661 prot_pool → prot_Q9NS84 in the extracellular. draw_prot_Q9NS84, encoded by CHST7.
- 66.1149 prot_pool → prot_Q9NSD9 in the extracellular. draw_prot_Q9NSD9, encoded by FARSB.
- 38.9229 prot_pool → prot_Q9NSU2 in the extracellular. draw_prot_Q9NSU2, encoded by TREX1.
- 129.17 prot_pool → prot_Q9NSY1 in the extracellular. draw_prot_Q9NSY1, encoded by BMP2K.
- 43.5729 prot_pool → prot_Q9NTG7 in the extracellular. draw_prot_Q9NTG7, encoded by SIRT3.
- 115.834 prot_pool → prot_Q9NTJ4 in the extracellular. draw_prot_Q9NTJ4, encoded by MAN2C1.
- 66.9662 prot_pool → prot_Q9NTJ5 in the extracellular. draw_prot_Q9NTJ5, encoded by SACM1L.
- 74.8561 prot_pool → prot_Q9NUB1 in the extracellular. draw_prot_Q9NUB1, encoded by ACSS1.
- 55.7122 prot_pool → prot_Q9NUD9 in the extracellular. draw_prot_Q9NUD9, encoded by PIGV.
- 42.0305 prot_pool → prot_Q9NUE0 in the extracellular. draw_prot_Q9NUE0, encoded by ZDHHC18.
- 30.7774 prot_pool → prot_Q9NUI1 in the extracellular. draw_prot_Q9NUI1, encoded by DECR2.
- 31.5511 prot_pool → prot_Q9NUN7 in the extracellular. draw_prot_Q9NUN7, encoded by ACER3.
- 42.0718 prot_pool → prot_Q9NUQ2 in the extracellular. draw_prot_Q9NUQ2, encoded by AGPAT5.
- 62.0488 prot_pool → prot_Q9NUV7 in the extracellular. draw_prot_Q9NUV7, encoded by SPTLC3.
- 85.9901 prot_pool → prot_Q9NVE7 in the extracellular. draw_prot_Q9NVE7, encoded by PANK4.
- 44.7811 prot_pool → prot_Q9NVF9 in the extracellular. draw_prot_Q9NVF9, encoded by ETNK2.
- 49.5169 prot_pool → prot_Q9NVH6 in the extracellular. draw_prot_Q9NVH6, encoded by TMLHE.
- 29.9877 prot_pool → prot_Q9NVS9 in the extracellular. draw_prot_Q9NVS9, encoded by PNPO.
- 79.8974 prot_pool → prot_Q9NVU0 in the extracellular. draw_prot_Q9NVU0, encoded by POLR3E.
- 66.171 prot_pool → prot_Q9NVV4 in the extracellular. draw_prot_Q9NVV4, encoded by MTPAP.
- 127.784 prot_pool → prot_Q9NW08 in the extracellular. draw_prot_Q9NW08, encoded by POLR3B.
- 61.8186 prot_pool → prot_Q9NWM0 in the extracellular. draw_prot_Q9NWM0, encoded by SMOX.
- 48.8424 prot_pool → prot_Q9NWU1 in the extracellular. draw_prot_Q9NWU1, encoded by OXSM.
- 23.1932 prot_pool → prot_Q9NWW6 in the extracellular. draw_prot_Q9NWW6, encoded by NMRK1.
- 51.5292 prot_pool → prot_Q9NWZ3 in the extracellular. draw_prot_Q9NWZ3, encoded by IRAK4.
- 61.1406 prot_pool → prot_Q9NWZ5 in the extracellular. draw_prot_Q9NWZ5, encoded by UCKL1.
- 17.3165 prot_pool → prot_Q9NX14 in the extracellular. draw_prot_Q9NX14, encoded by NDUFB11.
- 38.681 prot_pool → prot_Q9NX62 in the extracellular. draw_prot_Q9NX62, encoded by BPNT2.
- 33.8806 prot_pool → prot_Q9NXA8 in the extracellular. draw_prot_Q9NXA8, encoded by SIRT5.
- 93.351 prot_pool → prot_Q9NXE4 in the extracellular. draw_prot_Q9NXE4, encoded by SMPD4.
- 35.1398 prot_pool → prot_Q9NXF8 in the extracellular. draw_prot_Q9NXF8, encoded by ZDHHC7.
- 43.5512 prot_pool → prot_Q9NXR7 in the extracellular. draw_prot_Q9NXR7, encoded by BABAM2.
- 46.0215 prot_pool → prot_Q9NY97 in the extracellular. draw_prot_Q9NY97, encoded by B3GNT2.
- 42.5174 prot_pool → prot_Q9NYA1 in the extracellular. draw_prot_Q9NYA1, encoded by SPHK1.
- 34.1701 prot_pool → prot_Q9NYG2 in the extracellular. draw_prot_Q9NYG2, encoded by ZDHHC3.
- 91.1542 prot_pool → prot_Q9NYL2 in the extracellular. draw_prot_Q9NYL2, encoded by MAP3K20.
- 35.293 prot_pool → prot_Q9NYP7 in the extracellular. draw_prot_Q9NYP7, encoded by ELOVL5.
- 174.733 prot_pool → prot_Q9NYU1 in the extracellular. draw_prot_Q9NYU1, encoded by UGGT2.
- 177.188 prot_pool → prot_Q9NYU2 in the extracellular. draw_prot_Q9NYU2, encoded by UGGT1.
- 164.154 prot_pool → prot_Q9NYV4 in the extracellular. draw_prot_Q9NYV4, encoded by CDK12.
- 82.9935 prot_pool → prot_Q9NYW8 in the extracellular. draw_prot_Q9NYW8, encoded by RBAK.
- 78.2359 prot_pool → prot_Q9NYY3 in the extracellular. draw_prot_Q9NYY3, encoded by PLK2.
- 36.034 prot_pool → prot_Q9NZ01 in the extracellular. draw_prot_Q9NZ01, encoded by TECR.
- 46.6763 prot_pool → prot_Q9NZC7 in the extracellular. draw_prot_Q9NZC7, encoded by WWOX.
- 125.215 prot_pool → prot_Q9NZJ5 in the extracellular. draw_prot_Q9NZJ5, encoded by EIF2AK3.
- 41.0536 prot_pool → prot_Q9NZJ6 in the extracellular. draw_prot_Q9NZJ6, encoded by COQ3.
- 20.3058 prot_pool → prot_Q9NZJ9 in the extracellular. draw_prot_Q9NZJ9, encoded by NUDT4.
- 86.7006 prot_pool → prot_Q9NZL6 in the extracellular. draw_prot_Q9NZL6, encoded by RGL1.
- 37.5515 prot_pool → prot_Q9NZL9 in the extracellular. draw_prot_Q9NZL9, encoded by MAT2B.
- 43.159 prot_pool → prot_Q9P035 in the extracellular. draw_prot_Q9P035, encoded by HACD3.
- 16.6982 prot_pool → prot_Q9P0J0 in the extracellular. draw_prot_Q9P0J0, encoded by NDUFA13.
- 61.0535 prot_pool → prot_Q9P0J1 in the extracellular. draw_prot_Q9P0J1, encoded by PDP1.
- 27.893 prot_pool → prot_Q9P0L0 in the extracellular. draw_prot_Q9P0L0, encoded by VAPA.
- 13.9036 prot_pool → prot_Q9P1U0 in the extracellular. draw_prot_Q9P1U0, encoded by POLR1H.
- 34.1902 prot_pool → prot_Q9P1W9 in the extracellular. draw_prot_Q9P1W9, encoded by PIM2.
- 86.0315 prot_pool → prot_Q9P1Z3 in the extracellular. draw_prot_Q9P1Z3, encoded by HCN3.
- 258.712 prot_pool → prot_Q9P212 in the extracellular. draw_prot_Q9P212, encoded by PLCE1.
- 46.5283 prot_pool → prot_Q9P289 in the extracellular. draw_prot_Q9P289, encoded by STK26.
- 85.9477 prot_pool → prot_Q9P2E5 in the extracellular. draw_prot_Q9P2E5, encoded by CHPF2.
- 134.465 prot_pool → prot_Q9P2J5 in the extracellular. draw_prot_Q9P2J5, encoded by LARS1.
- 59.9776 prot_pool → prot_Q9P2J9 in the extracellular. draw_prot_Q9P2J9, encoded by PDP2.
- 186.909 prot_pool → prot_Q9P2K8 in the extracellular. draw_prot_Q9P2K8, encoded by EIF2AK4.
- 50.3168 prot_pool → prot_Q9P2R7 in the extracellular. draw_prot_Q9P2R7, encoded by SUCLA2.
- 37.874 prot_pool → prot_Q9P2T1 in the extracellular. draw_prot_Q9P2T1, encoded by GMPR2.
- 10.0936 prot_pool → prot_Q9P2X0 in the extracellular. draw_prot_Q9P2X0, encoded by DPM3.
- 25.1758 prot_pool → prot_Q9UBD9 in the extracellular. draw_prot_Q9UBD9, encoded by CLCF1.
- 58.2826 prot_pool → prot_Q9UBE8 in the extracellular. draw_prot_Q9UBE8, encoded by NLK.
- 91.3782 prot_pool → prot_Q9UBF8 in the extracellular. draw_prot_Q9UBF8, encoded by PI4KB.
- 70.2933 prot_pool → prot_Q9UBL6 in the extracellular. draw_prot_Q9UBL6, encoded by CPNE7.
- 22.1337 prot_pool → prot_Q9UBM1 in the extracellular. draw_prot_Q9UBM1, encoded by PEMT.
- 54.4888 prot_pool → prot_Q9UBM7 in the extracellular. draw_prot_Q9UBM7, encoded by DHCR7.
- 20.5055 prot_pool → prot_Q9UBQ0 in the extracellular. draw_prot_Q9UBQ0, encoded by VPS29.
- 37.4654 prot_pool → prot_Q9UBQ6 in the extracellular. draw_prot_Q9UBQ6, encoded by EXTL2.
- 35.668 prot_pool → prot_Q9UBQ7 in the extracellular. draw_prot_Q9UBQ7, encoded by GRHPR.
- 33.8676 prot_pool → prot_Q9UBR2 in the extracellular. draw_prot_Q9UBR2, encoded by CTSZ.
- 53.4548 prot_pool → prot_Q9UBS0 in the extracellular. draw_prot_Q9UBS0, encoded by RPS6KB2.
- 98.8076 prot_pool → prot_Q9UBT6 in the extracellular. draw_prot_Q9UBT6, encoded by POLK.
- 37.4055 prot_pool → prot_Q9UBV7 in the extracellular. draw_prot_Q9UBV7, encoded by B4GALT7.
- 53.3655 prot_pool → prot_Q9UBX1 in the extracellular. draw_prot_Q9UBX1, encoded by CTSF.
- 102.131 prot_pool → prot_Q9UDR5 in the extracellular. draw_prot_Q9UDR5, encoded by AASS.
- 7.30838 prot_pool → prot_Q9UDW1 in the extracellular. draw_prot_Q9UDW1, encoded by UQCR10.
- 46.5577 prot_pool → prot_Q9UEE5 in the extracellular. draw_prot_Q9UEE5, encoded by STK17A.
- 59.4736 prot_pool → prot_Q9UEW8 in the extracellular. draw_prot_Q9UEW8, encoded by STK39.
- 46.6712 prot_pool → prot_Q9UG56 in the extracellular. draw_prot_Q9UG56, encoded by PISD.
- 63.0658 prot_pool → prot_Q9UGJ0 in the extracellular. draw_prot_Q9UGJ0, encoded by PRKAG2.
- 63.4819 prot_pool → prot_Q9UGP5 in the extracellular. draw_prot_Q9UGP5, encoded by POLL.
- 83.6411 prot_pool → prot_Q9UHD2 in the extracellular. draw_prot_Q9UHD2, encoded by TBK1.
- 49.1853 prot_pool → prot_Q9UHH9 in the extracellular. draw_prot_Q9UHH9, encoded by IP6K2.
- 42.3864 prot_pool → prot_Q9UHK6 in the extracellular. draw_prot_Q9UHK6, encoded by AMACR.
- 54.9105 prot_pool → prot_Q9UHN1 in the extracellular. draw_prot_Q9UHN1, encoded by POLG2.
- 34.0946 prot_pool → prot_Q9UHQ9 in the extracellular. draw_prot_Q9UHQ9, encoded by CYB5R1.
- 28.9323 prot_pool → prot_Q9UHY7 in the extracellular. draw_prot_Q9UHY7, encoded by ENOPH1.
- 17.1142 prot_pool → prot_Q9UI09 in the extracellular. draw_prot_Q9UI09, encoded by NDUFA12.
- 55.8825 prot_pool → prot_Q9UI12 in the extracellular. draw_prot_Q9UI12, encoded by ATP6V1H.
- 96.8097 prot_pool → prot_Q9UI17 in the extracellular. draw_prot_Q9UI17, encoded by DMGDH.
- 42.0212 prot_pool → prot_Q9UIJ5 in the extracellular. draw_prot_Q9UIJ5, encoded by ZDHHC2.
- 25.5652 prot_pool → prot_Q9UIJ7 in the extracellular. draw_prot_Q9UIJ7, encoded by AK3.
- 42.8976 prot_pool → prot_Q9UIK4 in the extracellular. draw_prot_Q9UIK4, encoded by DAPK2.
- 33.8925 prot_pool → prot_Q9UIY3 in the extracellular. draw_prot_Q9UIY3, encoded by RWDD2A.
- 70.4665 prot_pool → prot_Q9UJ14 in the extracellular. draw_prot_Q9UJ14, encoded by GGT7.
- 41.9389 prot_pool → prot_Q9UJ37 in the extracellular. draw_prot_Q9UJ37, encoded by ST6GALNAC2.
- 37.3754 prot_pool → prot_Q9UJ70 in the extracellular. draw_prot_Q9UJ70, encoded by NAGK.
- 63.728 prot_pool → prot_Q9UJ83 in the extracellular. draw_prot_Q9UJ83, encoded by HACL1.
- 32.5931 prot_pool → prot_Q9UJA2 in the extracellular. draw_prot_Q9UJA2, encoded by CRLS1.
- 83.8712 prot_pool → prot_Q9UK32 in the extracellular. draw_prot_Q9UK32, encoded by RPS6KA6.
- 154.942 prot_pool → prot_Q9UKE5 in the extracellular. draw_prot_Q9UKE5, encoded by TNIK.
- 70.1777 prot_pool → prot_Q9UKG9 in the extracellular. draw_prot_Q9UKG9, encoded by CROT.
- 86.6989 prot_pool → prot_Q9UKI8 in the extracellular. draw_prot_Q9UKI8, encoded by TLK1.
- 24.3273 prot_pool → prot_Q9UKK9 in the extracellular. draw_prot_Q9UKK9, encoded by NUDT5.
- 79.5791 prot_pool → prot_Q9UKM7 in the extracellular. draw_prot_Q9UKM7, encoded by MAN1B1.
- 45.0694 prot_pool → prot_Q9UKU7 in the extracellular. draw_prot_Q9UKU7, encoded by ACAD8.
- 50.1435 prot_pool → prot_Q9UKX7 in the extracellular. draw_prot_Q9UKX7, encoded by NUP50.
- 109.772 prot_pool → prot_Q9UL01 in the extracellular. draw_prot_Q9UL01, encoded by DSE.
- 101.036 prot_pool → prot_Q9UL12 in the extracellular. draw_prot_Q9UL12, encoded by SARDH.
- 138.251 prot_pool → prot_Q9UL54 in the extracellular. draw_prot_Q9UL54, encoded by TAOK2.
- 75.99 prot_pool → prot_Q9ULC5 in the extracellular. draw_prot_Q9ULC5, encoded by ACSL5.
- 81.4424 prot_pool → prot_Q9ULC8 in the extracellular. draw_prot_Q9ULC8, encoded by ZDHHC8.
- 213.67 prot_pool → prot_Q9ULV0 in the extracellular. draw_prot_Q9ULV0, encoded by MYO5B.
- 293.514 prot_pool → prot_Q9UMN6 in the extracellular. draw_prot_Q9UMN6, encoded by KMT2B.
- 53.9263 prot_pool → prot_Q9UMR2 in the extracellular. draw_prot_Q9UMR2, encoded by DDX19B.
- 34.2251 prot_pool → prot_Q9UMR5 in the extracellular. draw_prot_Q9UMR5, encoded by PPT2.
- 83.0052 prot_pool → prot_Q9UNA4 in the extracellular. draw_prot_Q9UNA4, encoded by POLI.
- 66.5733 prot_pool → prot_Q9UNH5 in the extracellular. draw_prot_Q9UNH5, encoded by CDC14A.
- 37.6871 prot_pool → prot_Q9UNI6 in the extracellular. draw_prot_Q9UNI6, encoded by DUSP12.
- 47.9893 prot_pool → prot_Q9UNP4 in the extracellular. draw_prot_Q9UNP4, encoded by ST3GAL5.
- 58.0679 prot_pool → prot_Q9UNU6 in the extracellular. draw_prot_Q9UNU6, encoded by CYP8B1.
- 55.0508 prot_pool → prot_Q9UNW1 in the extracellular. draw_prot_Q9UNW1, encoded by MINPP1.
- 60.9381 prot_pool → prot_Q9UP65 in the extracellular. draw_prot_Q9UP65, encoded by PLA2G4C.
- 59.2673 prot_pool → prot_Q9UPQ8 in the extracellular. draw_prot_Q9UPQ8, encoded by DOLK.
- 194.001 prot_pool → prot_Q9UPQ9 in the extracellular. draw_prot_Q9UPQ9, encoded by TNRC6B.
- 125.864 prot_pool → prot_Q9UPR0 in the extracellular. draw_prot_Q9UPR0, encoded by PLCL2.
- 212.802 prot_pool → prot_Q9UPS6 in the extracellular. draw_prot_Q9UPS6, encoded by SETD1B.
- 71.4263 prot_pool → prot_Q9UPZ9 in the extracellular. draw_prot_Q9UPZ9, encoded by CILK1.
- 48.0135 prot_pool → prot_Q9UQ07 in the extracellular. draw_prot_Q9UQ07, encoded by MOK.
- 97.7454 prot_pool → prot_Q9UQ16 in the extracellular. draw_prot_Q9UQ16, encoded by DNM3.
- 48.2516 prot_pool → prot_Q9UQ49 in the extracellular. draw_prot_Q9UQ49, encoded by NEU3.
- 63.1979 prot_pool → prot_Q9UQ53 in the extracellular. draw_prot_Q9UQ53, encoded by MGAT4B.
- 91.3606 prot_pool → prot_Q9UQ88 in the extracellular. draw_prot_Q9UQ88, encoded by CDK11A.
- 36.4451 prot_pool → prot_Q9UQK1 in the extracellular. draw_prot_Q9UQK1, encoded by PPP1R3C.
- 71.9672 prot_pool → prot_Q9Y217 in the extracellular. draw_prot_Q9Y217, encoded by MTMR6.
- 79.2741 prot_pool → prot_Q9Y223 in the extracellular. draw_prot_Q9Y223, encoded by GNE.
- 70.2547 prot_pool → prot_Q9Y227 in the extracellular. draw_prot_Q9Y227, encoded by ENTPD4.
- 88.4116 prot_pool → prot_Q9Y233 in the extracellular. draw_prot_Q9Y233, encoded by ENSG00000112541.
- 42.4787 prot_pool → prot_Q9Y234 in the extracellular. draw_prot_Q9Y234, encoded by LIPT1.
- 55.7739 prot_pool → prot_Q9Y243 in the extracellular. draw_prot_Q9Y243, encoded by AKT3.
- 61.1482 prot_pool → prot_Q9Y251 in the extracellular. draw_prot_Q9Y251, encoded by HPSE.
- 78.4128 prot_pool → prot_Q9Y253 in the extracellular. draw_prot_Q9Y253, encoded by POLH.
- 45.271 prot_pool → prot_Q9Y259 in the extracellular. draw_prot_Q9Y259, encoded by CHKB.
- 38.2132 prot_pool → prot_Q9Y274 in the extracellular. draw_prot_Q9Y274, encoded by ST3GAL6.
- 57.5631 prot_pool → prot_Q9Y285 in the extracellular. draw_prot_Q9Y285, encoded by FARSA.
- 42.5339 prot_pool → prot_Q9Y2A9 in the extracellular. draw_prot_Q9Y2A9, encoded by B3GNT3.
- 28.5311 prot_pool → prot_Q9Y2B2 in the extracellular. draw_prot_Q9Y2B2, encoded by PIGL.
- 47.6725 prot_pool → prot_Q9Y2C2 in the extracellular. draw_prot_Q9Y2C2, encoded by UST.
- 36.1888 prot_pool → prot_Q9Y2C3 in the extracellular. draw_prot_Q9Y2C3, encoded by B3GALT5.
- 36.4334 prot_pool → prot_Q9Y2D0 in the extracellular. draw_prot_Q9Y2D0, encoded by CA5B.
- 113.978 prot_pool → prot_Q9Y2E5 in the extracellular. draw_prot_Q9Y2E5, encoded by MAN2B2.
- 54.0022 prot_pool → prot_Q9Y2H1 in the extracellular. draw_prot_Q9Y2H1, encoded by STK38L.
- 128.406 prot_pool → prot_Q9Y2H2 in the extracellular. draw_prot_Q9Y2H2, encoded by INPP5F.
- 170.676 prot_pool → prot_Q9Y2H9 in the extracellular. draw_prot_Q9Y2H9, encoded by MAST1.
- 237.134 prot_pool → prot_Q9Y2I7 in the extracellular. draw_prot_Q9Y2I7, encoded by PIKFYVE.
- 139.979 prot_pool → prot_Q9Y2K2 in the extracellular. draw_prot_Q9Y2K2, encoded by SIK3.
- 75.3846 prot_pool → prot_Q9Y2P5 in the extracellular. draw_prot_Q9Y2P5, encoded by SLC27A5.
- 131.368 prot_pool → prot_Q9Y2Q0 in the extracellular. draw_prot_Q9Y2Q0, encoded by ATP8A1.
- 25.4967 prot_pool → prot_Q9Y2Q3 in the extracellular. draw_prot_Q9Y2Q3, encoded by GSTK1.
- 91.7039 prot_pool → prot_Q9Y2R2 in the extracellular. draw_prot_Q9Y2R2, encoded by PTPN22.
- 35.419 prot_pool → prot_Q9Y2S2 in the extracellular. draw_prot_Q9Y2S2, encoded by CRYL1.
- 69.7404 prot_pool → prot_Q9Y2U5 in the extracellular. draw_prot_Q9Y2U5, encoded by MAP3K2.
- 12.3359 prot_pool → prot_Q9Y2Y1 in the extracellular. draw_prot_Q9Y2Y1, encoded by POLR3K.
- 50.8696 prot_pool → prot_Q9Y2Z9 in the extracellular. draw_prot_Q9Y2Z9, encoded by COQ6.
- 43.7476 prot_pool → prot_Q9Y303 in the extracellular. draw_prot_Q9Y303, encoded by AMDHD2.
- 49.9013 prot_pool → prot_Q9Y305 in the extracellular. draw_prot_Q9Y305, encoded by ACOT9.
- 35.2304 prot_pool → prot_Q9Y315 in the extracellular. draw_prot_Q9Y315, encoded by DERA.
- 40.7959 prot_pool → prot_Q9Y371 in the extracellular. draw_prot_Q9Y371, encoded by SH3GLB1.
- 40.9152 prot_pool → prot_Q9Y397 in the extracellular. draw_prot_Q9Y397, encoded by ZDHHC9.
- 20.0612 prot_pool → prot_Q9Y3D8 in the extracellular. draw_prot_Q9Y3D8, encoded by AK6.
- 75.713 prot_pool → prot_Q9Y3L3 in the extracellular. draw_prot_Q9Y3L3, encoded by SH3BP1.
- 69.1976 prot_pool → prot_Q9Y463 in the extracellular. draw_prot_Q9Y463, encoded by DYRK1B.
- 98.0812 prot_pool → prot_Q9Y487 in the extracellular. draw_prot_Q9Y487, encoded by ATP6V0A2.
- 114.951 prot_pool → prot_Q9Y4D2 in the extracellular. draw_prot_Q9Y4D2, encoded by DAGLA.
- 86.7239 prot_pool → prot_Q9Y4K0 in the extracellular. draw_prot_Q9Y4K0, encoded by LOXL2.
- 95.039 prot_pool → prot_Q9Y4K4 in the extracellular. draw_prot_Q9Y4K4, encoded by MAP4K5.
- 59.9255 prot_pool → prot_Q9Y4X1 in the extracellular. draw_prot_Q9Y4X1, encoded by UGT2A1.
- 17.0245 prot_pool → prot_Q9Y530 in the extracellular. draw_prot_Q9Y530, encoded by OARD1.
- 22.9176 prot_pool → prot_Q9Y535 in the extracellular. draw_prot_Q9Y535, encoded by POLR3H.
- 104.399 prot_pool → prot_Q9Y5B0 in the extracellular. draw_prot_Q9Y5B0, encoded by CTDP1.
- 42.4913 prot_pool → prot_Q9Y5B8 in the extracellular. draw_prot_Q9Y5B8, encoded by NME7.
- 28.2625 prot_pool → prot_Q9Y5K8 in the extracellular. draw_prot_Q9Y5K8, encoded by ATP6V1D.
- 70.8341 prot_pool → prot_Q9Y5P4 in the extracellular. draw_prot_Q9Y5P4, encoded by CERT1.
- 39.8341 prot_pool → prot_Q9Y5P6 in the extracellular. draw_prot_Q9Y5P6, encoded by GMPPB.
- 65.0602 prot_pool → prot_Q9Y5P8 in the extracellular. draw_prot_Q9Y5P8, encoded by ENSG00000167393.
- 51.1446 prot_pool → prot_Q9Y5Q0 in the extracellular. draw_prot_Q9Y5Q0, encoded by FADS3.
- 194.314 prot_pool → prot_Q9Y5S2 in the extracellular. draw_prot_Q9Y5S2, encoded by CDC42BPB.
- 56.794 prot_pool → prot_Q9Y5X9 in the extracellular. draw_prot_Q9Y5X9, encoded by LIPG.
- 55.0228 prot_pool → prot_Q9Y600 in the extracellular. draw_prot_Q9Y600, encoded by CSAD.
- 67.7661 prot_pool → prot_Q9Y616 in the extracellular. draw_prot_Q9Y616, encoded by IRAK3.
- 40.4223 prot_pool → prot_Q9Y617 in the extracellular. draw_prot_Q9Y617, encoded by PSAT1.
- 58.1801 prot_pool → prot_Q9Y672 in the extracellular. draw_prot_Q9Y672, encoded by ALG6.
- 36.9458 prot_pool → prot_Q9Y673 in the extracellular. draw_prot_Q9Y673, encoded by ALG5.
- 11.8047 prot_pool → prot_Q9Y6A9 in the extracellular. draw_prot_Q9Y6A9, encoded by SPCS1.
- 49.3075 prot_pool → prot_Q9Y6E0 in the extracellular. draw_prot_Q9Y6E0, encoded by STK24.
- 35.8179 prot_pool → prot_Q9Y6J8 in the extracellular. draw_prot_Q9Y6J8, encoded by STYXL1.
- 46.5531 prot_pool → prot_Q9Y6K0 in the extracellular. draw_prot_Q9Y6K0, encoded by CEPT1.
- 51.388 prot_pool → prot_Q9Y6M4 in the extracellular. draw_prot_Q9Y6M4, encoded by CSNK1G3.
- 21.8307 prot_pool → prot_Q9Y6M9 in the extracellular. draw_prot_Q9Y6M9, encoded by NDUFB9.
- 181.683 prot_pool → prot_Q9Y6R4 in the extracellular. draw_prot_Q9Y6R4, encoded by MAP3K4.
- 52.6417 prot_pool → prot_Q9Y6W6 in the extracellular. draw_prot_Q9Y6W6, encoded by DUSP10.